# Cardiolipin Biosynthesis CL(14:0/14:1(11Z)/16:1(11Z)/22:1(11Z)) (PW008365)

Organism: Saccharomyces cerevisiae S288C
Source: YMDB

## Reactions of these enzymes among the pathway's metabolites
1. CDP-DG(16:0/16:0) + Glycerol 3-phosphate => PGP(16:0/16:0) + hydron + Cytidine monophosphate; enzyme: CDP-diacylglycerol--glycerol-3-phosphate 3-phosphatidyltransferase (PGS1)
2. PGP(16:0/16:0) + water => phosphate + PG(16:0/16:0); enzyme: Phosphatidylglycerophosphatase GEP4, mitochondrial (GEP4)
3. PG(16:0/16:0) + CDP-DG(16:0/16:0) => Cytidine monophosphate + Hydrogen Ion + CL(14:0/14:1(11Z)/16:1(11Z)/22:1(11Z)); enzyme: Cardiolipin synthase (CRD1)
4. CL(14:0/14:1(11Z)/16:1(11Z)/22:1(11Z)) => 1-MLCL(0:0/16:0/16:0/16:0); enzyme: Cld1p (N1P9W4)
5. PA(14:0/14:1(11Z)) + Hydrogen Ion + Cytidine triphosphate => Pyrophosphate + CDP-DG(14:0/14:1(11Z)); enzyme: Phosphatidate cytidylyltransferase (CDS1), Phosphatidate cytidylyltransferase, mitochondrial (TAM41)
6. CDP-DG(14:0/14:1(11Z)) + Glycerol 3-phosphate => PGP(16:0/16:0) + Hydrogen Ion + Cytidine monophosphate; enzyme: CDP-diacylglycerol--glycerol-3-phosphate 3-phosphatidyltransferase (PGS1)
7. 2-MLCL(16:0/16:0/16:0/0:0) => CL(14:0/14:1(11Z)/16:1(11Z)/22:1(11Z)); enzyme: Taz1p (N1NWI7)

## Proteins
Probable 1-acyl-sn-glycerol-3-phosphate acyltransferase (SLC1, YDL052C, P33333); Glycerol-3-phosphate O-acyltransferase 1 (GPT1, YBL011W, P32784); Glycerol-3-phosphate O-acyltransferase 2 (GPT2, YKR067W, P36148); Lysophospholipid acyltransferase (ALE1, YOR175C, Q08548); CDP-diacylglycerol--glycerol-3-phosphate 3-phosphatidyltransferase (PGS1, YCL004W, P25578); Phosphatidate cytidylyltransferase (CDS1, YBR029C, P38221); Cardiolipin synthase (CRD1, YDL142C, Q07560); Lipase 5 (TGL5, YOR081C, Q12043); Lipase 4 (TGL4, YKR089C, P36165); Phosphatidylglycerophosphatase GEP4, mitochondrial (GEP4, YHR100C, P38812); Taz1p (N1NWI7); Cld1p (N1P9W4); Mitochondrial distribution and morphology protein 35 (MDM35, YKL053C-A, O60200); Mitochondrial distribution and morphology protein 10 (MDM10, YAL010C, P18409); Maintenance of mitochondrial morphology protein 1 (MMM1, YLL006W, P41800); Mitochondrial distribution and morphology protein 34 (MDM34, YGL219C, P53083); Phosphatidate cytidylyltransferase, mitochondrial (TAM41, YGR046W, P53230); Protein UPS1, mitochondrial (UPS1, YLR193C, Q05776); Lysophosphatidic acid:oleoyl-CoA acyltransferase 1 (LOA1, YPR139C, Q06508); Mitochondrial distribution and morphology protein 12 (MDM12, YOL009C, Q92328)

## Metabolites
Coenzyme A; Glycerol 3-phosphate; Pyrophosphate; LPA(16:0/0:0); Cytidine triphosphate; Palmityl-CoA; Dihydroxyacetone phosphate; Cytidine monophosphate; NADPH; NADP; hexadec-2-enoyl-CoA; palmitoyl-CoA; hydron; water; phosphate; PA(16:0/16:1(9Z)); CL(14:0/14:1(11Z)/16:1(11Z)/22:1(11Z)); 1-MLCL(0:0/16:0/16:0/16:0); 2-MLCL(16:0/16:0/16:0/0:0); CDP-DG(14:0/14:1(11Z)); CDP-DG(16:0/16:0); PA(14:0/14:1(11Z)); PGP(16:0/16:0); PG(16:0/16:0); Glycerone phosphate